Glycine, serine, alanine, and threonine metabolism in Bifidobacterium angulatum DSM 20098
Subsystem of AGORA2 Bifidobacterium angulatum DSM 20098, a genome-scale metabolic model of Bifidobacterium angulatum DSM 20098, version 2.01. It holds 14 reactions and 13 genes.

reaction | equation | compartment | EC | gene rule | PMID
L-2-amino-3-oxobutanoate decarboxylation (spontaneous) | L-2-amino-3-oxobutanoic acid + H+ → ammonioacetone + CO2 | cytosol | 1.1.1.381 | - | -
aspartate kinase, irreversible | L-aspartate + ATP → 4-Phospho-L-aspartate + ADP | cytosol | - | 518635.7.6.peg or 518635.7.7.peg | -
aspartate-semialdehyde dehydrogenase | L-Aspartate 4-semialdehyde + NADP+ + phosphate ⇌ 4-Phospho-L-aspartate + H+ + NADPH | cytosol | 1.2.1.11 | 518635.7.5_2.peg | -
glycine cleavage complex | S-Aminomethyldihydrolipoylprotein + 5,6,7,8-Tetrahydrofolate → Dihydrolipolprotein + 5,10-Methylenetetrahydrofolate + Ammonium | cytosol | 2.1.2.10 | 518635.5.peg.137 | -
glycine-cleavage complex | Dihydrolipolprotein + NAD+ → H+ + Lipoylprotein + NADH | cytosol | 1.8.1.4 | 518635.5.peg.137 or 518635.5.peg.137 | -
homoserine dehydrogenase (NADH) | L-homoserine + NAD+ ⇌ L-Aspartate 4-semialdehyde + H+ + NADH | cytosol | 1.1.1.3 | 518635.7.352.peg | -
homoserine dehydrogenase (NADPH) | L-homoserine + NADP+ ⇌ L-Aspartate 4-semialdehyde + H+ + NADPH | cytosol | 1.1.1.3 | 518635.7.352.peg | -
homoserine kinase | ATP + L-homoserine → ADP + H+ + O-phosphonato-L-homoserine(2-) | cytosol | 2.7.1.39 | 518635.7.353_6.peg | -
Threonine Synthase | H2O + O-phosphonato-L-homoserine(2-) → phosphate + L-threonine | cytosol | 4.2.3.1 | 518635.7.1105.peg | -
Threonine aldolase | L-threonine → Acetaldehyde + Glycine | cytosol | - | 518635.7.501.peg | -
L-Threonine Deaminase | L-threonine → 2-Oxobutanoate + Ammonium | cytosol | 4.3.1.19 | 518635.7.254_2.peg | -
3-Phospho-D-glycerateNAD+ 2-oxidoreductase | 3-Phospho-D-glycerate + NAD+ ⇌ 3-phosphonatooxypyruvate(3-) + H+ + NADH | cytosol | 1.1.1.95 | 518635.7.1389.peg or 518635.7.517.peg | -
Phosphoserine Transaminase | 3-phosphonatooxypyruvate(3-) + L-glutamate → 2-Oxoglutarate + O-Phospho-L-serine | cytosol | 2.6.1.52 | 518635.7.1311_2.peg | -
Phosphoserine Phosphatase (L-Serine) | H2O + O-Phospho-L-serine → phosphate + L-serine | cytosol | 3.1.3.3 | 518635.7.470_4.peg | -

Genes: 518635.7.5_2.peg, 518635.7.6.peg, 518635.7.7.peg, 518635.5.peg.137, 518635.7.352.peg, 518635.7.353_6.peg, 518635.7.1389.peg, 518635.7.517.peg, 518635.7.1311_2.peg, 518635.7.470_4.peg, 518635.7.501.peg, 518635.7.254_2.peg, 518635.7.1105.peg